ecModel (SysBioChalmers/EnzymeConstrained_humanModels): Leukotriene metabolism (part 9 of 10)
Organism: Homo sapiens
2101 reactions and 206 genes.

- 8.4175e-07 prot_Q14032 [extracellular] + pmet_HMR_1171 [peroxisome] → 3-oxo-10(R)-hydroxy-octadeca-(6E,8E,12Z)-trienoate [peroxisome] + CoA [peroxisome] + H+ [peroxisome]. (No3), encoded by BAAT.
- 8.4175e-07 prot_Q8N9L9 [extracellular] + pmet_HMR_1171 [peroxisome] → 3-oxo-10(R)-hydroxy-octadeca-(6E,8E,12Z)-trienoate [peroxisome] + CoA [peroxisome] + H+ [peroxisome]. (No4), encoded by ACOT4.
- 8.4175e-07 prot_Q86TX2 [extracellular] + pmet_HMR_1171 [peroxisome] → 3-oxo-10(R)-hydroxy-octadeca-(6E,8E,12Z)-trienoate [peroxisome] + CoA [peroxisome] + H+ [peroxisome]. (No5), encoded by ACOT1.
- 1.5964e-07 prot_Q3I5F7 [extracellular] + pmet_HMR_1171 [peroxisome] → 3-oxo-10(R)-hydroxy-octadeca-(6E,8E,12Z)-trienoate [peroxisome] + CoA [peroxisome] + H+ [peroxisome]. (No6), encoded by ACOT6.
- 12.8601 prot_Q15067 [extracellular] + pmet_HMR_1162 [peroxisome] → 5-oxo-12(R)-hydroxy-eicosa-(2E,8E,10E,14Z)-tetraenoyl-CoA [peroxisome] + H2O2 [peroxisome]. (No2), encoded by ACOX1.
- 0.0095785 prot_Q96GR2 [extracellular] + pmet_HMR_1160_REV [peroxisome] → 5-oxo-12(R)-hydroxy-eicosa-(8E,10E,14Z)-trienoyl-CoA [peroxisome] + AMP [peroxisome] + PPi [peroxisome]. (reversible) (No2), encoded by ACSBG1.
- 0.0095785 prot_O95573 [extracellular] + pmet_HMR_1160_REV [peroxisome] → 5-oxo-12(R)-hydroxy-eicosa-(8E,10E,14Z)-trienoyl-CoA [peroxisome] + AMP [peroxisome] + PPi [peroxisome]. (reversible) (No3), encoded by ACSL3.
- 0.0095785 prot_Q5FVE4 [extracellular] + pmet_HMR_1160_REV [peroxisome] → 5-oxo-12(R)-hydroxy-eicosa-(8E,10E,14Z)-trienoyl-CoA [peroxisome] + AMP [peroxisome] + PPi [peroxisome]. (reversible) (No4), encoded by ACSBG2.
- 0.0095785 prot_O14975 [extracellular] + pmet_HMR_1160_REV [peroxisome] → 5-oxo-12(R)-hydroxy-eicosa-(8E,10E,14Z)-trienoyl-CoA [peroxisome] + AMP [peroxisome] + PPi [peroxisome]. (reversible) (No5), encoded by SLC27A2.
- 0.0095785 prot_P33121 [extracellular] + pmet_HMR_1160_REV [peroxisome] → 5-oxo-12(R)-hydroxy-eicosa-(8E,10E,14Z)-trienoyl-CoA [peroxisome] + AMP [peroxisome] + PPi [peroxisome]. (reversible) (No6), encoded by ACSL1.
- 0.0095785 prot_Q9UKU0 [extracellular] + pmet_HMR_1160_REV [peroxisome] → 5-oxo-12(R)-hydroxy-eicosa-(8E,10E,14Z)-trienoyl-CoA [peroxisome] + AMP [peroxisome] + PPi [peroxisome]. (reversible) (No7), encoded by ACSL6.
- 0.0095785 prot_Q9ULC5 [extracellular] + pmet_HMR_1160_REV [peroxisome] → 5-oxo-12(R)-hydroxy-eicosa-(8E,10E,14Z)-trienoyl-CoA [peroxisome] + AMP [peroxisome] + PPi [peroxisome]. (reversible) (No8), encoded by ACSL5.
- 0.0095785 prot_A0A087WXM9 [extracellular] + pmet_HMR_1160_REV [peroxisome] → 5-oxo-12(R)-hydroxy-eicosa-(8E,10E,14Z)-trienoyl-CoA [peroxisome] + AMP [peroxisome] + PPi [peroxisome]. (reversible) (No9), encoded by MEIKIN.
- 2.2694e-06 prot_P10635 [extracellular] + pmet_HMR_1156_REV [peroxisome] → 6,7-dihydro-5-oxo-LTB4 [peroxisome] + H+ [peroxisome] + NADPH [peroxisome]. (reversible) (No2), encoded by CYP2D6.
- 2.2694e-06 prot_P20815 [extracellular] + pmet_HMR_1156_REV [peroxisome] → 6,7-dihydro-5-oxo-LTB4 [peroxisome] + H+ [peroxisome] + NADPH [peroxisome]. (reversible) (No3), encoded by CYP3A5.
- 2.2694e-06 prot_P33260 [extracellular] + pmet_HMR_1156_REV [peroxisome] → 6,7-dihydro-5-oxo-LTB4 [peroxisome] + H+ [peroxisome] + NADPH [peroxisome]. (reversible) (No4), encoded by CYP2C18.
- 6.5669e-06 prot_P05181 [extracellular] + pmet_HMR_1156_REV [peroxisome] → 6,7-dihydro-5-oxo-LTB4 [peroxisome] + H+ [peroxisome] + NADPH [peroxisome]. (reversible) (No5), encoded by CYP2E1.
- 2.2694e-06 prot_P51589 [extracellular] + pmet_HMR_1156_REV [peroxisome] → 6,7-dihydro-5-oxo-LTB4 [peroxisome] + H+ [peroxisome] + NADPH [peroxisome]. (reversible) (No6), encoded by CYP2J2.
- 5.3163e-06 prot_P11511 [extracellular] + pmet_HMR_1156_REV [peroxisome] → 6,7-dihydro-5-oxo-LTB4 [peroxisome] + H+ [peroxisome] + NADPH [peroxisome]. (reversible) (No7), encoded by CYP19A1.
- 2.2694e-06 prot_Q16678 [extracellular] + pmet_HMR_1156_REV [peroxisome] → 6,7-dihydro-5-oxo-LTB4 [peroxisome] + H+ [peroxisome] + NADPH [peroxisome]. (reversible) (No8), encoded by CYP1B1.
- 6.5669e-06 prot_P11712 [extracellular] + pmet_HMR_1156_REV [peroxisome] → 6,7-dihydro-5-oxo-LTB4 [peroxisome] + H+ [peroxisome] + NADPH [peroxisome]. (reversible) (No9), encoded by CYP2C9.
- 2.2694e-06 prot_P10632 [extracellular] + pmet_HMR_1156_REV [peroxisome] → 6,7-dihydro-5-oxo-LTB4 [peroxisome] + H+ [peroxisome] + NADPH [peroxisome]. (reversible) (No10), encoded by CYP2C8.
- 2.2694e-06 prot_P04798 [extracellular] + pmet_HMR_1156_REV [peroxisome] → 6,7-dihydro-5-oxo-LTB4 [peroxisome] + H+ [peroxisome] + NADPH [peroxisome]. (reversible) (No11), encoded by CYP1A1.
- 2.2694e-06 prot_P05177 [extracellular] + pmet_HMR_1156_REV [peroxisome] → 6,7-dihydro-5-oxo-LTB4 [peroxisome] + H+ [peroxisome] + NADPH [peroxisome]. (reversible) (No12), encoded by CYP1A2.
- 2.2694e-06 prot_P13584 [extracellular] + pmet_HMR_1156_REV [peroxisome] → 6,7-dihydro-5-oxo-LTB4 [peroxisome] + H+ [peroxisome] + NADPH [peroxisome]. (reversible) (No13), encoded by CYP4B1.
- 2.2694e-06 prot_Q7Z449 [extracellular] + pmet_HMR_1156_REV [peroxisome] → 6,7-dihydro-5-oxo-LTB4 [peroxisome] + H+ [peroxisome] + NADPH [peroxisome]. (reversible) (No14), encoded by CYP2U1.
- 6.5669e-06 prot_P08684 [extracellular] + pmet_HMR_1156_REV [peroxisome] → 6,7-dihydro-5-oxo-LTB4 [peroxisome] + H+ [peroxisome] + NADPH [peroxisome]. (reversible) (No15), encoded by CYP3A4.
- 2.2694e-06 prot_P24462 [extracellular] + pmet_HMR_1156_REV [peroxisome] → 6,7-dihydro-5-oxo-LTB4 [peroxisome] + H+ [peroxisome] + NADPH [peroxisome]. (reversible) (No16), encoded by CYP3A7.
- 6.5669e-06 prot_P33261 [extracellular] + pmet_HMR_1156_REV [peroxisome] → 6,7-dihydro-5-oxo-LTB4 [peroxisome] + H+ [peroxisome] + NADPH [peroxisome]. (reversible) (No17), encoded by CYP2C19.
- 2.2694e-06 prot_Q96SQ9 [extracellular] + pmet_HMR_1156_REV [peroxisome] → 6,7-dihydro-5-oxo-LTB4 [peroxisome] + H+ [peroxisome] + NADPH [peroxisome]. (reversible) (No18), encoded by CYP2S1.
- 6.5669e-06 prot_Q9HBI6 [extracellular] + pmet_HMR_1156_REV [peroxisome] → 6,7-dihydro-5-oxo-LTB4 [peroxisome] + H+ [peroxisome] + NADPH [peroxisome]. (reversible) (No19), encoded by CYP4F11.
- 2.2694e-06 prot_Q86W10 [extracellular] + pmet_HMR_1156_REV [peroxisome] → 6,7-dihydro-5-oxo-LTB4 [peroxisome] + H+ [peroxisome] + NADPH [peroxisome]. (reversible) (No20), encoded by CYP4Z1.
- 2.2694e-06 prot_Q9HCS2 [extracellular] + pmet_HMR_1156_REV [peroxisome] → 6,7-dihydro-5-oxo-LTB4 [peroxisome] + H+ [peroxisome] + NADPH [peroxisome]. (reversible) (No21), encoded by CYP4F12.
- 2.2694e-06 prot_Q8N118 [extracellular] + pmet_HMR_1156_REV [peroxisome] → 6,7-dihydro-5-oxo-LTB4 [peroxisome] + H+ [peroxisome] + NADPH [peroxisome]. (reversible) (No22), encoded by CYP4X1.
- 2.2694e-06 prot_P98187 [extracellular] + pmet_HMR_1156_REV [peroxisome] → 6,7-dihydro-5-oxo-LTB4 [peroxisome] + H+ [peroxisome] + NADPH [peroxisome]. (reversible) (No23), encoded by CYP4F8.
- 6.5669e-06 prot_P20813 [extracellular] + pmet_HMR_1156_REV [peroxisome] → 6,7-dihydro-5-oxo-LTB4 [peroxisome] + H+ [peroxisome] + NADPH [peroxisome]. (reversible) (No24), encoded by CYP2B6.
- 2.2694e-06 prot_P24903 [extracellular] + pmet_HMR_1156_REV [peroxisome] → 6,7-dihydro-5-oxo-LTB4 [peroxisome] + H+ [peroxisome] + NADPH [peroxisome]. (reversible) (No25), encoded by CYP2F1.
- 2.2694e-06 prot_Q16696 [extracellular] + pmet_HMR_1156_REV [peroxisome] → 6,7-dihydro-5-oxo-LTB4 [peroxisome] + H+ [peroxisome] + NADPH [peroxisome]. (reversible) (No26), encoded by CYP2A13.
- 2.2694e-06 prot_P20853 [extracellular] + pmet_HMR_1156_REV [peroxisome] → 6,7-dihydro-5-oxo-LTB4 [peroxisome] + H+ [peroxisome] + NADPH [peroxisome]. (reversible) (No27), encoded by CYP2A7.
- 6.5669e-06 prot_P11509 [extracellular] + pmet_HMR_1156_REV [peroxisome] → 6,7-dihydro-5-oxo-LTB4 [peroxisome] + H+ [peroxisome] + NADPH [peroxisome]. (reversible) (No28), encoded by CYP2A6.
- 2.1786e-05 prot_P10635 [extracellular] + pmet_HMR_1156 [peroxisome] → 6,7-dihydro-LTB4 [peroxisome] + NADP+ [peroxisome]. (No2), encoded by CYP2D6.
- 2.1786e-05 prot_P20815 [extracellular] + pmet_HMR_1156 [peroxisome] → 6,7-dihydro-LTB4 [peroxisome] + NADP+ [peroxisome]. (No3), encoded by CYP3A5.
- 2.1786e-05 prot_P33260 [extracellular] + pmet_HMR_1156 [peroxisome] → 6,7-dihydro-LTB4 [peroxisome] + NADP+ [peroxisome]. (No4), encoded by CYP2C18.
- 1.177e-05 prot_P05181 [extracellular] + pmet_HMR_1156 [peroxisome] → 6,7-dihydro-LTB4 [peroxisome] + NADP+ [peroxisome]. (No5), encoded by CYP2E1.
- 2.1786e-05 prot_P51589 [extracellular] + pmet_HMR_1156 [peroxisome] → 6,7-dihydro-LTB4 [peroxisome] + NADP+ [peroxisome]. (No6), encoded by CYP2J2.
- 5.3163e-06 prot_P11511 [extracellular] + pmet_HMR_1156 [peroxisome] → 6,7-dihydro-LTB4 [peroxisome] + NADP+ [peroxisome]. (No7), encoded by CYP19A1.
- 2.1786e-05 prot_Q16678 [extracellular] + pmet_HMR_1156 [peroxisome] → 6,7-dihydro-LTB4 [peroxisome] + NADP+ [peroxisome]. (No8), encoded by CYP1B1.
- 1.177e-05 prot_P11712 [extracellular] + pmet_HMR_1156 [peroxisome] → 6,7-dihydro-LTB4 [peroxisome] + NADP+ [peroxisome]. (No9), encoded by CYP2C9.
- 2.1786e-05 prot_P10632 [extracellular] + pmet_HMR_1156 [peroxisome] → 6,7-dihydro-LTB4 [peroxisome] + NADP+ [peroxisome]. (No10), encoded by CYP2C8.
- 2.1786e-05 prot_P04798 [extracellular] + pmet_HMR_1156 [peroxisome] → 6,7-dihydro-LTB4 [peroxisome] + NADP+ [peroxisome]. (No11), encoded by CYP1A1.
- 2.1786e-05 prot_P05177 [extracellular] + pmet_HMR_1156 [peroxisome] → 6,7-dihydro-LTB4 [peroxisome] + NADP+ [peroxisome]. (No12), encoded by CYP1A2.
- 2.1786e-05 prot_P13584 [extracellular] + pmet_HMR_1156 [peroxisome] → 6,7-dihydro-LTB4 [peroxisome] + NADP+ [peroxisome]. (No13), encoded by CYP4B1.
- 2.1786e-05 prot_Q7Z449 [extracellular] + pmet_HMR_1156 [peroxisome] → 6,7-dihydro-LTB4 [peroxisome] + NADP+ [peroxisome]. (No14), encoded by CYP2U1.
- 2.1786e-05 prot_P08684 [extracellular] + pmet_HMR_1156 [peroxisome] → 6,7-dihydro-LTB4 [peroxisome] + NADP+ [peroxisome]. (No15), encoded by CYP3A4.
- 2.1786e-05 prot_P24462 [extracellular] + pmet_HMR_1156 [peroxisome] → 6,7-dihydro-LTB4 [peroxisome] + NADP+ [peroxisome]. (No16), encoded by CYP3A7.
- 1.177e-05 prot_P33261 [extracellular] + pmet_HMR_1156 [peroxisome] → 6,7-dihydro-LTB4 [peroxisome] + NADP+ [peroxisome]. (No17), encoded by CYP2C19.
- 2.1786e-05 prot_Q96SQ9 [extracellular] + pmet_HMR_1156 [peroxisome] → 6,7-dihydro-LTB4 [peroxisome] + NADP+ [peroxisome]. (No18), encoded by CYP2S1.
- 0.0006065 prot_Q9HBI6 [extracellular] + pmet_HMR_1156 [peroxisome] → 6,7-dihydro-LTB4 [peroxisome] + NADP+ [peroxisome]. (No19), encoded by CYP4F11.
- 2.1786e-05 prot_Q86W10 [extracellular] + pmet_HMR_1156 [peroxisome] → 6,7-dihydro-LTB4 [peroxisome] + NADP+ [peroxisome]. (No20), encoded by CYP4Z1.
- 2.1786e-05 prot_Q9HCS2 [extracellular] + pmet_HMR_1156 [peroxisome] → 6,7-dihydro-LTB4 [peroxisome] + NADP+ [peroxisome]. (No21), encoded by CYP4F12.
- 2.1786e-05 prot_Q8N118 [extracellular] + pmet_HMR_1156 [peroxisome] → 6,7-dihydro-LTB4 [peroxisome] + NADP+ [peroxisome]. (No22), encoded by CYP4X1.
- 2.1786e-05 prot_P98187 [extracellular] + pmet_HMR_1156 [peroxisome] → 6,7-dihydro-LTB4 [peroxisome] + NADP+ [peroxisome]. (No23), encoded by CYP4F8.
- 1.177e-05 prot_P20813 [extracellular] + pmet_HMR_1156 [peroxisome] → 6,7-dihydro-LTB4 [peroxisome] + NADP+ [peroxisome]. (No24), encoded by CYP2B6.
- 2.1786e-05 prot_P24903 [extracellular] + pmet_HMR_1156 [peroxisome] → 6,7-dihydro-LTB4 [peroxisome] + NADP+ [peroxisome]. (No25), encoded by CYP2F1.
- 2.1786e-05 prot_Q16696 [extracellular] + pmet_HMR_1156 [peroxisome] → 6,7-dihydro-LTB4 [peroxisome] + NADP+ [peroxisome]. (No26), encoded by CYP2A13.
- 2.1786e-05 prot_P20853 [extracellular] + pmet_HMR_1156 [peroxisome] → 6,7-dihydro-LTB4 [peroxisome] + NADP+ [peroxisome]. (No27), encoded by CYP2A7.
- 1.177e-05 prot_P11509 [extracellular] + pmet_HMR_1156 [peroxisome] → 6,7-dihydro-LTB4 [peroxisome] + NADP+ [peroxisome]. (No28), encoded by CYP2A6.
- 2.1786e-05 prot_P10635 [extracellular] + pmet_HMR_1152 [peroxisome] → 6,7-dihydro-5-oxo-LTB4 [peroxisome] + NADP+ [peroxisome]. (No2), encoded by CYP2D6.
- 2.1786e-05 prot_P20815 [extracellular] + pmet_HMR_1152 [peroxisome] → 6,7-dihydro-5-oxo-LTB4 [peroxisome] + NADP+ [peroxisome]. (No3), encoded by CYP3A5.
- 2.1786e-05 prot_P33260 [extracellular] + pmet_HMR_1152 [peroxisome] → 6,7-dihydro-5-oxo-LTB4 [peroxisome] + NADP+ [peroxisome]. (No4), encoded by CYP2C18.
- 1.177e-05 prot_P05181 [extracellular] + pmet_HMR_1152 [peroxisome] → 6,7-dihydro-5-oxo-LTB4 [peroxisome] + NADP+ [peroxisome]. (No5), encoded by CYP2E1.
- 2.1786e-05 prot_P51589 [extracellular] + pmet_HMR_1152 [peroxisome] → 6,7-dihydro-5-oxo-LTB4 [peroxisome] + NADP+ [peroxisome]. (No6), encoded by CYP2J2.
- 5.3163e-06 prot_P11511 [extracellular] + pmet_HMR_1152 [peroxisome] → 6,7-dihydro-5-oxo-LTB4 [peroxisome] + NADP+ [peroxisome]. (No7), encoded by CYP19A1.
- 2.1786e-05 prot_Q16678 [extracellular] + pmet_HMR_1152 [peroxisome] → 6,7-dihydro-5-oxo-LTB4 [peroxisome] + NADP+ [peroxisome]. (No8), encoded by CYP1B1.
- 1.177e-05 prot_P11712 [extracellular] + pmet_HMR_1152 [peroxisome] → 6,7-dihydro-5-oxo-LTB4 [peroxisome] + NADP+ [peroxisome]. (No9), encoded by CYP2C9.
- 2.1786e-05 prot_P10632 [extracellular] + pmet_HMR_1152 [peroxisome] → 6,7-dihydro-5-oxo-LTB4 [peroxisome] + NADP+ [peroxisome]. (No10), encoded by CYP2C8.
- 2.1786e-05 prot_P04798 [extracellular] + pmet_HMR_1152 [peroxisome] → 6,7-dihydro-5-oxo-LTB4 [peroxisome] + NADP+ [peroxisome]. (No11), encoded by CYP1A1.
- 2.1786e-05 prot_P05177 [extracellular] + pmet_HMR_1152 [peroxisome] → 6,7-dihydro-5-oxo-LTB4 [peroxisome] + NADP+ [peroxisome]. (No12), encoded by CYP1A2.
- 2.1786e-05 prot_P13584 [extracellular] + pmet_HMR_1152 [peroxisome] → 6,7-dihydro-5-oxo-LTB4 [peroxisome] + NADP+ [peroxisome]. (No13), encoded by CYP4B1.
- 2.1786e-05 prot_Q7Z449 [extracellular] + pmet_HMR_1152 [peroxisome] → 6,7-dihydro-5-oxo-LTB4 [peroxisome] + NADP+ [peroxisome]. (No14), encoded by CYP2U1.
- 2.1786e-05 prot_P08684 [extracellular] + pmet_HMR_1152 [peroxisome] → 6,7-dihydro-5-oxo-LTB4 [peroxisome] + NADP+ [peroxisome]. (No15), encoded by CYP3A4.
- 2.1786e-05 prot_P24462 [extracellular] + pmet_HMR_1152 [peroxisome] → 6,7-dihydro-5-oxo-LTB4 [peroxisome] + NADP+ [peroxisome]. (No16), encoded by CYP3A7.
- 2.1786e-05 prot_Q96SQ9 [extracellular] + pmet_HMR_1152 [peroxisome] → 6,7-dihydro-5-oxo-LTB4 [peroxisome] + NADP+ [peroxisome]. (No17), encoded by CYP2S1.
- 0.0006065 prot_Q9HBI6 [extracellular] + pmet_HMR_1152 [peroxisome] → 6,7-dihydro-5-oxo-LTB4 [peroxisome] + NADP+ [peroxisome]. (No18), encoded by CYP4F11.
- 2.1786e-05 prot_Q86W10 [extracellular] + pmet_HMR_1152 [peroxisome] → 6,7-dihydro-5-oxo-LTB4 [peroxisome] + NADP+ [peroxisome]. (No19), encoded by CYP4Z1.
- 2.1786e-05 prot_Q9HCS2 [extracellular] + pmet_HMR_1152 [peroxisome] → 6,7-dihydro-5-oxo-LTB4 [peroxisome] + NADP+ [peroxisome]. (No20), encoded by CYP4F12.
- 2.1786e-05 prot_Q8N118 [extracellular] + pmet_HMR_1152 [peroxisome] → 6,7-dihydro-5-oxo-LTB4 [peroxisome] + NADP+ [peroxisome]. (No21), encoded by CYP4X1.
- 2.1786e-05 prot_P98187 [extracellular] + pmet_HMR_1152 [peroxisome] → 6,7-dihydro-5-oxo-LTB4 [peroxisome] + NADP+ [peroxisome]. (No22), encoded by CYP4F8.
- 1.177e-05 prot_P20813 [extracellular] + pmet_HMR_1152 [peroxisome] → 6,7-dihydro-5-oxo-LTB4 [peroxisome] + NADP+ [peroxisome]. (No23), encoded by CYP2B6.
- 2.1786e-05 prot_P24903 [extracellular] + pmet_HMR_1152 [peroxisome] → 6,7-dihydro-5-oxo-LTB4 [peroxisome] + NADP+ [peroxisome]. (No24), encoded by CYP2F1.
- 2.1786e-05 prot_Q16696 [extracellular] + pmet_HMR_1152 [peroxisome] → 6,7-dihydro-5-oxo-LTB4 [peroxisome] + NADP+ [peroxisome]. (No25), encoded by CYP2A13.
- 2.1786e-05 prot_P20853 [extracellular] + pmet_HMR_1152 [peroxisome] → 6,7-dihydro-5-oxo-LTB4 [peroxisome] + NADP+ [peroxisome]. (No26), encoded by CYP2A7.
- 1.177e-05 prot_P11509 [extracellular] + pmet_HMR_1152 [peroxisome] → 6,7-dihydro-5-oxo-LTB4 [peroxisome] + NADP+ [peroxisome]. (No27), encoded by CYP2A6.
- 1.1431e-06 prot_P16152 [extracellular] + pmet_HMR_1148_REV [peroxisome] → 5-oxo-6-trans-LTB4 [peroxisome] + H+ [peroxisome] + NADPH [peroxisome]. (reversible) (No2), encoded by CBR1.
- 1.1431e-06 prot_O75828 [extracellular] + pmet_HMR_1148_REV [peroxisome] → 5-oxo-6-trans-LTB4 [peroxisome] + H+ [peroxisome] + NADPH [peroxisome]. (reversible) (No3), encoded by CBR3.
- 1.5518e-06 prot_P16152 [extracellular] + pmet_HMR_1148 [peroxisome] → 6-trans-LTB4 [peroxisome] + NADP+ [peroxisome]. (No2), encoded by CBR1.
- 1.5518e-06 prot_O75828 [extracellular] + pmet_HMR_1148 [peroxisome] → 6-trans-LTB4 [peroxisome] + NADP+ [peroxisome]. (No3), encoded by CBR3.
- 5-oxo-6-trans-LTB4 + H+ + NADPH → pmet_HMR_1151 in the endoplasmic reticulum. (arm), encoded by CYP3A43 or CYP2D6 or CYP3A5 or CYP2C18 or CYP2E1 or CYP2J2 or CYP19A1 or CYP1B1 or CYP2C9 or CYP2C8 or CYP1A1 or CYP1A2 or CYP4B1 or CYP2U1 or CYP3A4 or CYP3A7 or CYP2S1 or CYP4F11 or CYP4Z1 or CYP4F12 or CYP4X1 or CYP4F8 or CYP2B6 or CYP2F1 or CYP2A13 or CYP2A7 or CYP2A6 or CYP3A7-CYP3A51P.
- 2.1786e-05 prot_Q9HB55 [extracellular] + pmet_HMR_1151 [endoplasmic reticulum] → 6,7-dihydro-5-oxo-LTB4 [endoplasmic reticulum] + NADP+ [endoplasmic reticulum]. (No1), encoded by CYP3A43.
- 6,7-dihydro-5-oxo-LTB4 + H+ + NADPH → pmet_HMR_1155 in the endoplasmic reticulum. (arm), encoded by CYP3A43 or CYP2D6 or CYP3A5 or CYP2C18 or CYP2E1 or CYP2J2 or CYP19A1 or CYP1B1 or CYP2C9 or CYP2C8 or CYP1A1 or CYP1A2 or CYP4B1 or CYP2U1 or CYP3A4 or CYP3A7 or CYP2C19 or CYP2S1 or CYP4F11 or CYP4Z1 or CYP4F12 or CYP4X1 or CYP4F8 or CYP2B6 or CYP2F1 or CYP2A13 or CYP2A7 or CYP2A6 or CYP3A7-CYP3A51P.
- 2.1786e-05 prot_Q9HB55 [extracellular] + pmet_HMR_1155 [endoplasmic reticulum] → 6,7-dihydro-LTB4 [endoplasmic reticulum] + NADP+ [endoplasmic reticulum]. (No1), encoded by CYP3A43.
- 6,7-dihydro-LTB4 + NADP+ → pmet_HMR_1155_REV in the endoplasmic reticulum. (reversible) (arm), encoded by CYP3A43 or CYP2D6 or CYP3A5 or CYP2C18 or CYP2E1 or CYP2J2 or CYP19A1 or CYP1B1 or CYP2C9 or CYP2C8 or CYP1A1 or CYP1A2 or CYP4B1 or CYP2U1 or CYP3A4 or CYP3A7 or CYP2C19 or CYP2S1 or CYP4F11 or CYP4Z1 or CYP4F12 or CYP4X1 or CYP4F8 or CYP2B6 or CYP2F1 or CYP2A13 or CYP2A7 or CYP2A6 or CYP3A7-CYP3A51P.
- 2.2694e-06 prot_Q9HB55 [extracellular] + pmet_HMR_1155_REV [endoplasmic reticulum] → 6,7-dihydro-5-oxo-LTB4 [endoplasmic reticulum] + H+ [endoplasmic reticulum] + NADPH [endoplasmic reticulum]. (reversible) (No1), encoded by CYP3A43.
- 6,7-dihydro-5-oxo-LTB4 + NADP+ → pmet_HMR_1151_REV in the endoplasmic reticulum. (reversible) (arm), encoded by CYP3A43 or CYP2D6 or CYP3A5 or CYP2C18 or CYP2E1 or CYP2J2 or CYP19A1 or CYP1B1 or CYP2C9 or CYP2C8 or CYP1A1 or CYP1A2 or CYP4B1 or CYP2U1 or CYP3A4 or CYP3A7 or CYP2S1 or CYP4F11 or CYP4Z1 or CYP4F12 or CYP4X1 or CYP4F8 or CYP2B6 or CYP2F1 or CYP2A13 or CYP2A7 or CYP2A6 or CYP3A7-CYP3A51P.
- 2.2694e-06 prot_Q9HB55 [extracellular] + pmet_HMR_1151_REV [endoplasmic reticulum] → 5-oxo-6-trans-LTB4 [endoplasmic reticulum] + H+ [endoplasmic reticulum] + NADPH [endoplasmic reticulum]. (reversible) (No1), encoded by CYP3A43.
- 2.2694e-06 prot_P10635 [extracellular] + pmet_HMR_1151_REV [endoplasmic reticulum] → 5-oxo-6-trans-LTB4 [endoplasmic reticulum] + H+ [endoplasmic reticulum] + NADPH [endoplasmic reticulum]. (reversible) (No2), encoded by CYP2D6.
- 2.2694e-06 prot_P20815 [extracellular] + pmet_HMR_1151_REV [endoplasmic reticulum] → 5-oxo-6-trans-LTB4 [endoplasmic reticulum] + H+ [endoplasmic reticulum] + NADPH [endoplasmic reticulum]. (reversible) (No3), encoded by CYP3A5.
- 2.2694e-06 prot_P33260 [extracellular] + pmet_HMR_1151_REV [endoplasmic reticulum] → 5-oxo-6-trans-LTB4 [endoplasmic reticulum] + H+ [endoplasmic reticulum] + NADPH [endoplasmic reticulum]. (reversible) (No4), encoded by CYP2C18.
- 6.5669e-06 prot_P05181 [extracellular] + pmet_HMR_1151_REV [endoplasmic reticulum] → 5-oxo-6-trans-LTB4 [endoplasmic reticulum] + H+ [endoplasmic reticulum] + NADPH [endoplasmic reticulum]. (reversible) (No5), encoded by CYP2E1.
- 2.2694e-06 prot_P51589 [extracellular] + pmet_HMR_1151_REV [endoplasmic reticulum] → 5-oxo-6-trans-LTB4 [endoplasmic reticulum] + H+ [endoplasmic reticulum] + NADPH [endoplasmic reticulum]. (reversible) (No6), encoded by CYP2J2.
- 5.3163e-06 prot_P11511 [extracellular] + pmet_HMR_1151_REV [endoplasmic reticulum] → 5-oxo-6-trans-LTB4 [endoplasmic reticulum] + H+ [endoplasmic reticulum] + NADPH [endoplasmic reticulum]. (reversible) (No7), encoded by CYP19A1.
- 2.2694e-06 prot_Q16678 [extracellular] + pmet_HMR_1151_REV [endoplasmic reticulum] → 5-oxo-6-trans-LTB4 [endoplasmic reticulum] + H+ [endoplasmic reticulum] + NADPH [endoplasmic reticulum]. (reversible) (No8), encoded by CYP1B1.
- 6.5669e-06 prot_P11712 [extracellular] + pmet_HMR_1151_REV [endoplasmic reticulum] → 5-oxo-6-trans-LTB4 [endoplasmic reticulum] + H+ [endoplasmic reticulum] + NADPH [endoplasmic reticulum]. (reversible) (No9), encoded by CYP2C9.
- 2.2694e-06 prot_P10632 [extracellular] + pmet_HMR_1151_REV [endoplasmic reticulum] → 5-oxo-6-trans-LTB4 [endoplasmic reticulum] + H+ [endoplasmic reticulum] + NADPH [endoplasmic reticulum]. (reversible) (No10), encoded by CYP2C8.
- 2.2694e-06 prot_P04798 [extracellular] + pmet_HMR_1151_REV [endoplasmic reticulum] → 5-oxo-6-trans-LTB4 [endoplasmic reticulum] + H+ [endoplasmic reticulum] + NADPH [endoplasmic reticulum]. (reversible) (No11), encoded by CYP1A1.
- 2.2694e-06 prot_P05177 [extracellular] + pmet_HMR_1151_REV [endoplasmic reticulum] → 5-oxo-6-trans-LTB4 [endoplasmic reticulum] + H+ [endoplasmic reticulum] + NADPH [endoplasmic reticulum]. (reversible) (No12), encoded by CYP1A2.
- 2.2694e-06 prot_P13584 [extracellular] + pmet_HMR_1151_REV [endoplasmic reticulum] → 5-oxo-6-trans-LTB4 [endoplasmic reticulum] + H+ [endoplasmic reticulum] + NADPH [endoplasmic reticulum]. (reversible) (No13), encoded by CYP4B1.
- 2.2694e-06 prot_Q7Z449 [extracellular] + pmet_HMR_1151_REV [endoplasmic reticulum] → 5-oxo-6-trans-LTB4 [endoplasmic reticulum] + H+ [endoplasmic reticulum] + NADPH [endoplasmic reticulum]. (reversible) (No14), encoded by CYP2U1.
- 6.5669e-06 prot_P08684 [extracellular] + pmet_HMR_1151_REV [endoplasmic reticulum] → 5-oxo-6-trans-LTB4 [endoplasmic reticulum] + H+ [endoplasmic reticulum] + NADPH [endoplasmic reticulum]. (reversible) (No15), encoded by CYP3A4.
- 2.2694e-06 prot_P24462 [extracellular] + pmet_HMR_1151_REV [endoplasmic reticulum] → 5-oxo-6-trans-LTB4 [endoplasmic reticulum] + H+ [endoplasmic reticulum] + NADPH [endoplasmic reticulum]. (reversible) (No16), encoded by CYP3A7.
- 2.2694e-06 prot_Q96SQ9 [extracellular] + pmet_HMR_1151_REV [endoplasmic reticulum] → 5-oxo-6-trans-LTB4 [endoplasmic reticulum] + H+ [endoplasmic reticulum] + NADPH [endoplasmic reticulum]. (reversible) (No17), encoded by CYP2S1.
- 6.5669e-06 prot_Q9HBI6 [extracellular] + pmet_HMR_1151_REV [endoplasmic reticulum] → 5-oxo-6-trans-LTB4 [endoplasmic reticulum] + H+ [endoplasmic reticulum] + NADPH [endoplasmic reticulum]. (reversible) (No18), encoded by CYP4F11.
- 2.2694e-06 prot_Q86W10 [extracellular] + pmet_HMR_1151_REV [endoplasmic reticulum] → 5-oxo-6-trans-LTB4 [endoplasmic reticulum] + H+ [endoplasmic reticulum] + NADPH [endoplasmic reticulum]. (reversible) (No19), encoded by CYP4Z1.
- 2.2694e-06 prot_Q9HCS2 [extracellular] + pmet_HMR_1151_REV [endoplasmic reticulum] → 5-oxo-6-trans-LTB4 [endoplasmic reticulum] + H+ [endoplasmic reticulum] + NADPH [endoplasmic reticulum]. (reversible) (No20), encoded by CYP4F12.
- 2.2694e-06 prot_Q8N118 [extracellular] + pmet_HMR_1151_REV [endoplasmic reticulum] → 5-oxo-6-trans-LTB4 [endoplasmic reticulum] + H+ [endoplasmic reticulum] + NADPH [endoplasmic reticulum]. (reversible) (No21), encoded by CYP4X1.
- 2.2694e-06 prot_P98187 [extracellular] + pmet_HMR_1151_REV [endoplasmic reticulum] → 5-oxo-6-trans-LTB4 [endoplasmic reticulum] + H+ [endoplasmic reticulum] + NADPH [endoplasmic reticulum]. (reversible) (No22), encoded by CYP4F8.
- 6.5669e-06 prot_P20813 [extracellular] + pmet_HMR_1151_REV [endoplasmic reticulum] → 5-oxo-6-trans-LTB4 [endoplasmic reticulum] + H+ [endoplasmic reticulum] + NADPH [endoplasmic reticulum]. (reversible) (No23), encoded by CYP2B6.
- 2.2694e-06 prot_P24903 [extracellular] + pmet_HMR_1151_REV [endoplasmic reticulum] → 5-oxo-6-trans-LTB4 [endoplasmic reticulum] + H+ [endoplasmic reticulum] + NADPH [endoplasmic reticulum]. (reversible) (No24), encoded by CYP2F1.
- 2.2694e-06 prot_Q16696 [extracellular] + pmet_HMR_1151_REV [endoplasmic reticulum] → 5-oxo-6-trans-LTB4 [endoplasmic reticulum] + H+ [endoplasmic reticulum] + NADPH [endoplasmic reticulum]. (reversible) (No25), encoded by CYP2A13.
- 2.2694e-06 prot_P20853 [extracellular] + pmet_HMR_1151_REV [endoplasmic reticulum] → 5-oxo-6-trans-LTB4 [endoplasmic reticulum] + H+ [endoplasmic reticulum] + NADPH [endoplasmic reticulum]. (reversible) (No26), encoded by CYP2A7.
- 6.5669e-06 prot_P11509 [extracellular] + pmet_HMR_1151_REV [endoplasmic reticulum] → 5-oxo-6-trans-LTB4 [endoplasmic reticulum] + H+ [endoplasmic reticulum] + NADPH [endoplasmic reticulum]. (reversible) (No27), encoded by CYP2A6.
- 6,7-dihydro-5-oxo-LTB4 + ATP + CoA → pmet_HMR_1159_REV in the endoplasmic reticulum. (reversible) (arm), encoded by ACSL4 or ACSBG1 or ACSL3 or ACSBG2 or SLC27A2 or ACSL1 or ACSL6 or ACSL5 or MEIKIN.
- 0.0095785 prot_O60488 [extracellular] + pmet_HMR_1159_REV [endoplasmic reticulum] → 5-oxo-12(R)-hydroxy-eicosa-(8E,10E,14Z)-trienoyl-CoA [endoplasmic reticulum] + AMP [endoplasmic reticulum] + PPi [endoplasmic reticulum]. (reversible) (No1), encoded by ACSL4.
- 5-oxo-12(R)-hydroxy-eicosa-(8E,10E,14Z)-trienoyl-CoA + AMP + PPi → pmet_HMR_1159 in the endoplasmic reticulum. (arm), encoded by ACSL4 or ACSBG1 or ACSL3 or ACSBG2 or SLC27A2 or ACSL1 or ACSL6 or ACSL5 or MEIKIN.
- 0.00023148 prot_O60488 [extracellular] + pmet_HMR_1159 [endoplasmic reticulum] → 6,7-dihydro-5-oxo-LTB4 [endoplasmic reticulum] + ATP [endoplasmic reticulum] + CoA [endoplasmic reticulum]. (No1), encoded by ACSL4.
- 0.00023148 prot_Q96GR2 [extracellular] + pmet_HMR_1159 [endoplasmic reticulum] → 6,7-dihydro-5-oxo-LTB4 [endoplasmic reticulum] + ATP [endoplasmic reticulum] + CoA [endoplasmic reticulum]. (No2), encoded by ACSBG1.
- 0.00023148 prot_O95573 [extracellular] + pmet_HMR_1159 [endoplasmic reticulum] → 6,7-dihydro-5-oxo-LTB4 [endoplasmic reticulum] + ATP [endoplasmic reticulum] + CoA [endoplasmic reticulum]. (No3), encoded by ACSL3.
- 0.00023148 prot_Q5FVE4 [extracellular] + pmet_HMR_1159 [endoplasmic reticulum] → 6,7-dihydro-5-oxo-LTB4 [endoplasmic reticulum] + ATP [endoplasmic reticulum] + CoA [endoplasmic reticulum]. (No4), encoded by ACSBG2.
- 0.00023148 prot_O14975 [extracellular] + pmet_HMR_1159 [endoplasmic reticulum] → 6,7-dihydro-5-oxo-LTB4 [endoplasmic reticulum] + ATP [endoplasmic reticulum] + CoA [endoplasmic reticulum]. (No5), encoded by SLC27A2.
- 0.00023148 prot_P33121 [extracellular] + pmet_HMR_1159 [endoplasmic reticulum] → 6,7-dihydro-5-oxo-LTB4 [endoplasmic reticulum] + ATP [endoplasmic reticulum] + CoA [endoplasmic reticulum]. (No6), encoded by ACSL1.
- 0.00023148 prot_Q9UKU0 [extracellular] + pmet_HMR_1159 [endoplasmic reticulum] → 6,7-dihydro-5-oxo-LTB4 [endoplasmic reticulum] + ATP [endoplasmic reticulum] + CoA [endoplasmic reticulum]. (No7), encoded by ACSL6.
- 0.00023148 prot_Q9ULC5 [extracellular] + pmet_HMR_1159 [endoplasmic reticulum] → 6,7-dihydro-5-oxo-LTB4 [endoplasmic reticulum] + ATP [endoplasmic reticulum] + CoA [endoplasmic reticulum]. (No8), encoded by ACSL5.
- 0.00023148 prot_A0A087WXM9 [extracellular] + pmet_HMR_1159 [endoplasmic reticulum] → 6,7-dihydro-5-oxo-LTB4 [endoplasmic reticulum] + ATP [endoplasmic reticulum] + CoA [endoplasmic reticulum]. (No9), encoded by MEIKIN.
- 0.0095785 prot_Q96GR2 [extracellular] + pmet_HMR_1159_REV [endoplasmic reticulum] → 5-oxo-12(R)-hydroxy-eicosa-(8E,10E,14Z)-trienoyl-CoA [endoplasmic reticulum] + AMP [endoplasmic reticulum] + PPi [endoplasmic reticulum]. (reversible) (No2), encoded by ACSBG1.
- 0.0095785 prot_O95573 [extracellular] + pmet_HMR_1159_REV [endoplasmic reticulum] → 5-oxo-12(R)-hydroxy-eicosa-(8E,10E,14Z)-trienoyl-CoA [endoplasmic reticulum] + AMP [endoplasmic reticulum] + PPi [endoplasmic reticulum]. (reversible) (No3), encoded by ACSL3.
- 0.0095785 prot_Q5FVE4 [extracellular] + pmet_HMR_1159_REV [endoplasmic reticulum] → 5-oxo-12(R)-hydroxy-eicosa-(8E,10E,14Z)-trienoyl-CoA [endoplasmic reticulum] + AMP [endoplasmic reticulum] + PPi [endoplasmic reticulum]. (reversible) (No4), encoded by ACSBG2.
- 0.0095785 prot_O14975 [extracellular] + pmet_HMR_1159_REV [endoplasmic reticulum] → 5-oxo-12(R)-hydroxy-eicosa-(8E,10E,14Z)-trienoyl-CoA [endoplasmic reticulum] + AMP [endoplasmic reticulum] + PPi [endoplasmic reticulum]. (reversible) (No5), encoded by SLC27A2.
- 0.0095785 prot_P33121 [extracellular] + pmet_HMR_1159_REV [endoplasmic reticulum] → 5-oxo-12(R)-hydroxy-eicosa-(8E,10E,14Z)-trienoyl-CoA [endoplasmic reticulum] + AMP [endoplasmic reticulum] + PPi [endoplasmic reticulum]. (reversible) (No6), encoded by ACSL1.
- 0.0095785 prot_Q9UKU0 [extracellular] + pmet_HMR_1159_REV [endoplasmic reticulum] → 5-oxo-12(R)-hydroxy-eicosa-(8E,10E,14Z)-trienoyl-CoA [endoplasmic reticulum] + AMP [endoplasmic reticulum] + PPi [endoplasmic reticulum]. (reversible) (No7), encoded by ACSL6.
- 0.0095785 prot_Q9ULC5 [extracellular] + pmet_HMR_1159_REV [endoplasmic reticulum] → 5-oxo-12(R)-hydroxy-eicosa-(8E,10E,14Z)-trienoyl-CoA [endoplasmic reticulum] + AMP [endoplasmic reticulum] + PPi [endoplasmic reticulum]. (reversible) (No8), encoded by ACSL5.
- 0.0095785 prot_A0A087WXM9 [extracellular] + pmet_HMR_1159_REV [endoplasmic reticulum] → 5-oxo-12(R)-hydroxy-eicosa-(8E,10E,14Z)-trienoyl-CoA [endoplasmic reticulum] + AMP [endoplasmic reticulum] + PPi [endoplasmic reticulum]. (reversible) (No9), encoded by MEIKIN.
- 2.2694e-06 prot_P10635 [extracellular] + pmet_HMR_1155_REV [endoplasmic reticulum] → 6,7-dihydro-5-oxo-LTB4 [endoplasmic reticulum] + H+ [endoplasmic reticulum] + NADPH [endoplasmic reticulum]. (reversible) (No2), encoded by CYP2D6.
- 2.2694e-06 prot_P20815 [extracellular] + pmet_HMR_1155_REV [endoplasmic reticulum] → 6,7-dihydro-5-oxo-LTB4 [endoplasmic reticulum] + H+ [endoplasmic reticulum] + NADPH [endoplasmic reticulum]. (reversible) (No3), encoded by CYP3A5.
- 2.2694e-06 prot_P33260 [extracellular] + pmet_HMR_1155_REV [endoplasmic reticulum] → 6,7-dihydro-5-oxo-LTB4 [endoplasmic reticulum] + H+ [endoplasmic reticulum] + NADPH [endoplasmic reticulum]. (reversible) (No4), encoded by CYP2C18.
- 6.5669e-06 prot_P05181 [extracellular] + pmet_HMR_1155_REV [endoplasmic reticulum] → 6,7-dihydro-5-oxo-LTB4 [endoplasmic reticulum] + H+ [endoplasmic reticulum] + NADPH [endoplasmic reticulum]. (reversible) (No5), encoded by CYP2E1.
- 2.2694e-06 prot_P51589 [extracellular] + pmet_HMR_1155_REV [endoplasmic reticulum] → 6,7-dihydro-5-oxo-LTB4 [endoplasmic reticulum] + H+ [endoplasmic reticulum] + NADPH [endoplasmic reticulum]. (reversible) (No6), encoded by CYP2J2.
- 5.3163e-06 prot_P11511 [extracellular] + pmet_HMR_1155_REV [endoplasmic reticulum] → 6,7-dihydro-5-oxo-LTB4 [endoplasmic reticulum] + H+ [endoplasmic reticulum] + NADPH [endoplasmic reticulum]. (reversible) (No7), encoded by CYP19A1.
- 2.2694e-06 prot_Q16678 [extracellular] + pmet_HMR_1155_REV [endoplasmic reticulum] → 6,7-dihydro-5-oxo-LTB4 [endoplasmic reticulum] + H+ [endoplasmic reticulum] + NADPH [endoplasmic reticulum]. (reversible) (No8), encoded by CYP1B1.
- 6.5669e-06 prot_P11712 [extracellular] + pmet_HMR_1155_REV [endoplasmic reticulum] → 6,7-dihydro-5-oxo-LTB4 [endoplasmic reticulum] + H+ [endoplasmic reticulum] + NADPH [endoplasmic reticulum]. (reversible) (No9), encoded by CYP2C9.
- 2.2694e-06 prot_P10632 [extracellular] + pmet_HMR_1155_REV [endoplasmic reticulum] → 6,7-dihydro-5-oxo-LTB4 [endoplasmic reticulum] + H+ [endoplasmic reticulum] + NADPH [endoplasmic reticulum]. (reversible) (No10), encoded by CYP2C8.
- 2.2694e-06 prot_P04798 [extracellular] + pmet_HMR_1155_REV [endoplasmic reticulum] → 6,7-dihydro-5-oxo-LTB4 [endoplasmic reticulum] + H+ [endoplasmic reticulum] + NADPH [endoplasmic reticulum]. (reversible) (No11), encoded by CYP1A1.
- 2.2694e-06 prot_P05177 [extracellular] + pmet_HMR_1155_REV [endoplasmic reticulum] → 6,7-dihydro-5-oxo-LTB4 [endoplasmic reticulum] + H+ [endoplasmic reticulum] + NADPH [endoplasmic reticulum]. (reversible) (No12), encoded by CYP1A2.
- 2.2694e-06 prot_P13584 [extracellular] + pmet_HMR_1155_REV [endoplasmic reticulum] → 6,7-dihydro-5-oxo-LTB4 [endoplasmic reticulum] + H+ [endoplasmic reticulum] + NADPH [endoplasmic reticulum]. (reversible) (No13), encoded by CYP4B1.
- 2.2694e-06 prot_Q7Z449 [extracellular] + pmet_HMR_1155_REV [endoplasmic reticulum] → 6,7-dihydro-5-oxo-LTB4 [endoplasmic reticulum] + H+ [endoplasmic reticulum] + NADPH [endoplasmic reticulum]. (reversible) (No14), encoded by CYP2U1.
- 6.5669e-06 prot_P08684 [extracellular] + pmet_HMR_1155_REV [endoplasmic reticulum] → 6,7-dihydro-5-oxo-LTB4 [endoplasmic reticulum] + H+ [endoplasmic reticulum] + NADPH [endoplasmic reticulum]. (reversible) (No15), encoded by CYP3A4.
- 2.2694e-06 prot_P24462 [extracellular] + pmet_HMR_1155_REV [endoplasmic reticulum] → 6,7-dihydro-5-oxo-LTB4 [endoplasmic reticulum] + H+ [endoplasmic reticulum] + NADPH [endoplasmic reticulum]. (reversible) (No16), encoded by CYP3A7.
- 6.5669e-06 prot_P33261 [extracellular] + pmet_HMR_1155_REV [endoplasmic reticulum] → 6,7-dihydro-5-oxo-LTB4 [endoplasmic reticulum] + H+ [endoplasmic reticulum] + NADPH [endoplasmic reticulum]. (reversible) (No17), encoded by CYP2C19.
- 2.2694e-06 prot_Q96SQ9 [extracellular] + pmet_HMR_1155_REV [endoplasmic reticulum] → 6,7-dihydro-5-oxo-LTB4 [endoplasmic reticulum] + H+ [endoplasmic reticulum] + NADPH [endoplasmic reticulum]. (reversible) (No18), encoded by CYP2S1.
- 6.5669e-06 prot_Q9HBI6 [extracellular] + pmet_HMR_1155_REV [endoplasmic reticulum] → 6,7-dihydro-5-oxo-LTB4 [endoplasmic reticulum] + H+ [endoplasmic reticulum] + NADPH [endoplasmic reticulum]. (reversible) (No19), encoded by CYP4F11.
- 2.2694e-06 prot_Q86W10 [extracellular] + pmet_HMR_1155_REV [endoplasmic reticulum] → 6,7-dihydro-5-oxo-LTB4 [endoplasmic reticulum] + H+ [endoplasmic reticulum] + NADPH [endoplasmic reticulum]. (reversible) (No20), encoded by CYP4Z1.
- 2.2694e-06 prot_Q9HCS2 [extracellular] + pmet_HMR_1155_REV [endoplasmic reticulum] → 6,7-dihydro-5-oxo-LTB4 [endoplasmic reticulum] + H+ [endoplasmic reticulum] + NADPH [endoplasmic reticulum]. (reversible) (No21), encoded by CYP4F12.
- 2.2694e-06 prot_Q8N118 [extracellular] + pmet_HMR_1155_REV [endoplasmic reticulum] → 6,7-dihydro-5-oxo-LTB4 [endoplasmic reticulum] + H+ [endoplasmic reticulum] + NADPH [endoplasmic reticulum]. (reversible) (No22), encoded by CYP4X1.
- 2.2694e-06 prot_P98187 [extracellular] + pmet_HMR_1155_REV [endoplasmic reticulum] → 6,7-dihydro-5-oxo-LTB4 [endoplasmic reticulum] + H+ [endoplasmic reticulum] + NADPH [endoplasmic reticulum]. (reversible) (No23), encoded by CYP4F8.
- 6.5669e-06 prot_P20813 [extracellular] + pmet_HMR_1155_REV [endoplasmic reticulum] → 6,7-dihydro-5-oxo-LTB4 [endoplasmic reticulum] + H+ [endoplasmic reticulum] + NADPH [endoplasmic reticulum]. (reversible) (No24), encoded by CYP2B6.
- 2.2694e-06 prot_P24903 [extracellular] + pmet_HMR_1155_REV [endoplasmic reticulum] → 6,7-dihydro-5-oxo-LTB4 [endoplasmic reticulum] + H+ [endoplasmic reticulum] + NADPH [endoplasmic reticulum]. (reversible) (No25), encoded by CYP2F1.
- 2.2694e-06 prot_Q16696 [extracellular] + pmet_HMR_1155_REV [endoplasmic reticulum] → 6,7-dihydro-5-oxo-LTB4 [endoplasmic reticulum] + H+ [endoplasmic reticulum] + NADPH [endoplasmic reticulum]. (reversible) (No26), encoded by CYP2A13.
- 2.2694e-06 prot_P20853 [extracellular] + pmet_HMR_1155_REV [endoplasmic reticulum] → 6,7-dihydro-5-oxo-LTB4 [endoplasmic reticulum] + H+ [endoplasmic reticulum] + NADPH [endoplasmic reticulum]. (reversible) (No27), encoded by CYP2A7.
- 6.5669e-06 prot_P11509 [extracellular] + pmet_HMR_1155_REV [endoplasmic reticulum] → 6,7-dihydro-5-oxo-LTB4 [endoplasmic reticulum] + H+ [endoplasmic reticulum] + NADPH [endoplasmic reticulum]. (reversible) (No28), encoded by CYP2A6.
- 2.1786e-05 prot_P10635 [extracellular] + pmet_HMR_1155 [endoplasmic reticulum] → 6,7-dihydro-LTB4 [endoplasmic reticulum] + NADP+ [endoplasmic reticulum]. (No2), encoded by CYP2D6.
- 2.1786e-05 prot_P20815 [extracellular] + pmet_HMR_1155 [endoplasmic reticulum] → 6,7-dihydro-LTB4 [endoplasmic reticulum] + NADP+ [endoplasmic reticulum]. (No3), encoded by CYP3A5.
- 2.1786e-05 prot_P33260 [extracellular] + pmet_HMR_1155 [endoplasmic reticulum] → 6,7-dihydro-LTB4 [endoplasmic reticulum] + NADP+ [endoplasmic reticulum]. (No4), encoded by CYP2C18.
- 1.177e-05 prot_P05181 [extracellular] + pmet_HMR_1155 [endoplasmic reticulum] → 6,7-dihydro-LTB4 [endoplasmic reticulum] + NADP+ [endoplasmic reticulum]. (No5), encoded by CYP2E1.
- 2.1786e-05 prot_P51589 [extracellular] + pmet_HMR_1155 [endoplasmic reticulum] → 6,7-dihydro-LTB4 [endoplasmic reticulum] + NADP+ [endoplasmic reticulum]. (No6), encoded by CYP2J2.
- 5.3163e-06 prot_P11511 [extracellular] + pmet_HMR_1155 [endoplasmic reticulum] → 6,7-dihydro-LTB4 [endoplasmic reticulum] + NADP+ [endoplasmic reticulum]. (No7), encoded by CYP19A1.
- 2.1786e-05 prot_Q16678 [extracellular] + pmet_HMR_1155 [endoplasmic reticulum] → 6,7-dihydro-LTB4 [endoplasmic reticulum] + NADP+ [endoplasmic reticulum]. (No8), encoded by CYP1B1.
- 1.177e-05 prot_P11712 [extracellular] + pmet_HMR_1155 [endoplasmic reticulum] → 6,7-dihydro-LTB4 [endoplasmic reticulum] + NADP+ [endoplasmic reticulum]. (No9), encoded by CYP2C9.
- 2.1786e-05 prot_P10632 [extracellular] + pmet_HMR_1155 [endoplasmic reticulum] → 6,7-dihydro-LTB4 [endoplasmic reticulum] + NADP+ [endoplasmic reticulum]. (No10), encoded by CYP2C8.